Nucleotide interconversion in Escherichia coli KTE74
Subsystem of AGORA2 Escherichia coli KTE74, a genome-scale metabolic model of Escherichia coli KTE74, version 2.01. It holds 85 reactions and 72 genes.

1. 2,3-Cyclic UMP 3-nucleotidohydrolase (23PDE2), EC 3.1.4.16
   2,3-cyclic UMP(1-) + Water => 3-UMP(2-) + proton  (cytosol)
   Genes: A1UK_RS00660
   MetaNetX MNXR34

2. 2,3-Cyclic CMP 3-nucleotidohydrolase (23PDE4), EC 3.1.4.16
   2,3-Cyclic CMP + Water => 3-cmp + proton  (cytosol)
   Genes: A1UK_RS00660
   MetaNetX MNXR35

3. 2,3-Cyclic AMP 3-nucleotidohydrolase (23PDE7), EC 3.1.4.16
   2,3-Cyclic AMP + Water => 3-AMP(2-) + proton  (cytosol)
   Genes: A1UK_RS00660
   MetaNetX MNXR36

4. 2,3-Cyclic GMP 3-nucleotidohydrolase (23PDE9), EC 3.1.4.16
   2,3-Cyclic GMP + Water => 3-GMP + proton  (cytosol)
   Genes: A1UK_RS00660
   MetaNetX MNXR37

5. Adenylate Kinase (ADK1), EC 2.7.4.3
   AMP + ATP <=> 2 ADP  (cytosol)
   Genes: 1182681.3.645_17.peg
   Rhea 12976; KEGG R00127; MetaNetX MNXR95450

6. Adentylate Kinase (GTP) (ADK3), EC 2.7.4.10, 2.7.4.4
   AMP + GTP <=> ADP + GDP  (cytosol)
   Genes: 1182681.3.645_17.peg
   MetaNetX MNXR95452

7. Adenylate Cyclase (ADNCYC), EC 4.6.1.1
   ATP => 3,5-cyclic AMP(1-) + Diphosphate  (cytosol)
   Genes: (A1UK_RS06995 or WP_000281727.1 or A1UK_RS03075) or (A1UK_RS06995 or WP_000281727.1 or A1UK_RS03075)
   Rhea 15392; KEGG R00089; MetaNetX MNXR95444

8. 3, 5-Cyclic-Nucleotide Phosphodiesterase (PDE1), EC 3.1.4.17, 3.1.4.53
   3,5-cyclic AMP(1-) + Water => AMP + proton  (cytosol)
   Genes: A1UK_RS07090
   Rhea 25280; KEGG R00191; MetaNetX MNXR95886

9. ADPribose Diphosphatase (ADPRDP), EC 3.6.1.13
   ADPribose + Water => AMP + 2 proton + alpha-D-Ribose 5-phosphate  (cytosol)
   Genes: A1UK_RS07080 or WP_000917117.1
   MetaNetX MNXR95480

10. AMP nucleosidase (AMPN), EC 3.2.2.4
   AMP + Water => Adenine + alpha-D-Ribose 5-phosphate  (cytosol)
   Genes: A1UK_RS12695 or WP_001060231.1
   MetaNetX MNXR68363

11. adenine deaminase (ADD), EC 3.5.4.2
   Adenine + Water + proton => Hypoxanthine + Ammonium  (cytosol)
   Genes: A1UK_RS03955 or WP_001572095.1
   Rhea 23691; KEGG R01244; MetaNetX MNXR95443

12. Purine-Nucleoside Phosphorylase (Adenosine) (PUNP1), EC 2.4.2.1
   Adenosine + hydrogenphosphate <=> Adenine + alpha-D-Ribose 1-phosphate  (cytosol)
   Genes: A1UK_RS23025 or A1UK_RS10550 or (WP_000224879.1 or WP_000283882.1)
   Rhea 27645; KEGG R01561; MetaNetX MNXR103343

13. Purine-Nucleoside Phosphorylase (Xanthosine) (PUNP7), EC 2.4.2.-, 2.4.2.1
   hydrogenphosphate + xanthosine <=> alpha-D-Ribose 1-phosphate + Xanthine  (cytosol)
   Genes: A1UK_RS23025 or A1UK_RS10550 or (WP_000224879.1 or WP_000283882.1)
   Rhea 27641; KEGG R02297; MetaNetX MNXR103349

14. Ap4A hydrolase (AP4AH), EC 3.6.1.41
   P(1),P(4)-bis(5-adenosyl) tetraphosphate(4-) + Water => 2 ADP + 2 proton  (cytosol)
   Genes: A1UK_RS22670
   MetaNetX MNXR734

15. 3, 5-Bisphosphate Nucleotidase (BPNT), EC 3.1.3.7, 3.1.3.97
   Water + adenosine 3,5-bismonophosphate(4-) => AMP + hydrogenphosphate  (cytosol)
   Genes: A1UK_RS00655
   Rhea 10043; KEGG R00188; MetaNetX MNXR96321

16. 3,5-Cyclic-nucleotide 5-nucleotidohydrolase (CNNH)
   3,5-Cyclic nucleotide + Water <=> Nucleoside 5-phosphate  (cytosol)
   Genes: A1UK_RS07090

17. ATPcytidine 5-Phosphotransferase (CYTDK1), EC 2.7.1.213, 2.7.1.48
   ATP + Cytidine => ADP + CMP + proton  (cytosol)
   Genes: A1UK_RS12295 or WP_001295424.1 or (WP_001571829.1 or A1UK_RS08640)
   Rhea 24677; KEGG R00513; MetaNetX MNXR97041

18. cytidine kinase (GTP) (CYTDK2), EC 2.7.1.213, 2.7.1.48
   Cytidine + GTP => CMP + GDP + proton  (cytosol)
   Genes: A1UK_RS12295 or WP_001295424.1 or (A1UK_RS08640 or WP_001571829.1)
   Rhea 28165; KEGG R00517; MetaNetX MNXR97042

19. Cytidylate Kinase (CMP) (CYTK1), EC 2.7.4.14, 2.7.4.25
   ATP + CMP <=> ADP + CDP  (cytosol)
   Genes: A1UK_RS18045 or WP_000125016.1
   Rhea 11603; KEGG R00512; MetaNetX MNXR97047

20. adenylate kinase (CTP) (ADK5)
   AMP + CTP <=> ADP + CDP  (cytosol)
   Genes: 1182681.3.645_17.peg

21. Nucleoside-Diphosphate Kinase (ATP:CDP) (NDPK3), EC 2.7.4.6
   ATP + CDP <=> ADP + CTP  (cytosol)
   Genes: A1UK_RS10000 or WP_000963841.1
   Rhea 25240; KEGG R00570; MetaNetX MNXR101936

22. dCTP deaminase (DCTPD2), EC 3.5.4.13
   CTP + Water + proton => Ammonium + UTP  (cytosol)
   Genes: A1UK_RS12300 or WP_001234777.1
   MetaNetX MNXR82167

23. CTP Synthase (NH3) (CTPS1), EC 6.3.4.2
   ATP + Ammonium + UTP => ADP + CTP + 2 proton + hydrogenphosphate  (cytosol)
   Genes: A1UK_RS08755 or (WP_000207680.1 or A1UK_RS06415)
   Rhea 16600; KEGG R00571; MetaNetX MNXR96944

24. ribonucleoside-triphosphate reductase (CTP) (RNTR3), EC 1.17.4.2
   CTP + Reduced thioredoxin => dCTP + Water + Oxidized thioredoxin  (cytosol)
   Genes: A1UK_RS00540
   KEGG R02022; MetaNetX MNXR104076

25. adenylate kinase (dCTP) (ADK8)
   AMP + dCTP <=> ADP + dCDP  (cytosol)
   Genes: 1182681.3.645_17.peg

26. Cytidylate Kinase (dCMP) (CYTK2), EC 2.7.4.13, 2.7.4.14, 2.7.4.25
   ATP + dCMP <=> ADP + dCDP  (cytosol)
   Genes: WP_000125016.1 or A1UK_RS18045
   Rhea 25097; KEGG R01665; MetaNetX MNXR97053

27. Nucleoside-Diphosphate Kinase (ATP:dCDP) (NDPK7), EC 2.7.4.6
   ATP + dCDP <=> ADP + dCTP  (cytosol)
   Genes: A1UK_RS10000 or WP_000963841.1
   Rhea 27681; KEGG R02326; MetaNetX MNXR101939

28. dCTP deaminase (DCTPD), EC 3.5.4.13
   dCTP + Water + proton => dUTP + Ammonium  (cytosol)
   Genes: A1UK_RS12300 or WP_001234777.1
   Rhea 22683; KEGG R02325; MetaNetX MNXR97201

29. adenylate kinase (dUTP) (ADK11)
   AMP + dUTP <=> ADP + dUDP  (cytosol)
   Genes: 1182681.3.645_17.peg

30. Nucleoside-Diphosphate Kinase (ATP:dUDP) (NDPK6), EC 2.7.4.6
   ATP + dUDP <=> ADP + dUTP  (cytosol)
   Genes: A1UK_RS10000 or WP_000963841.1
   Rhea 28585; KEGG R02331; MetaNetX MNXR101938

31. ATP:dUMP Phosphotransferase (URIDK3), EC 3.2.1.18
   ATP + dUMP <=> ADP + dUDP  (cytosol)
   Genes: WP_001295237.1 or A1UK_RS01520 or A1UK_RS03770
   MetaNetX MNXR70065

32. UTPcytidine 5-phosphotransferase (CYTDK4), EC 2.7.1.48
   Cytidine + UTP => CMP + proton + UDP  (cytosol)
   Genes: A1UK_RS12295 or WP_001295424.1 or (A1UK_RS08640 or WP_001571829.1)
   MetaNetX MNXR73672

33. Nucleoside-Diphosphate Kinase (ATP:UDP) (NDPK2), EC 2.7.4.6
   ATP + UDP <=> ADP + UTP  (cytosol)
   Genes: 1182681.3.2891_16.peg
   Rhea 25101; KEGG R00156; MetaNetX MNXR101935

34. ribonucleoside-triphosphate reductase (UTP) (RNTR4), EC 1.17.4.2
   Reduced thioredoxin + UTP => dUTP + Water + Oxidized thioredoxin  (cytosol)
   Genes: A1UK_RS00540
   KEGG R02023; MetaNetX MNXR104079

35. Uridine triphosphate:AMP phosphotransferase (UTPATPT), EC 2.7.4.10
   AMP + UTP <=> ADP + UDP  (cytosol)
   Genes: 1182681.3.645_17.peg
   MetaNetX MNXR73615

36. Ribonucleoside-Diphosphate Reductase (CDP) (RNDR3), EC 1.17.4.1
   CDP + Reduced thioredoxin => dCDP + Water + Oxidized thioredoxin  (cytosol)
   Genes: A1UK_RS11350 or (A1UK_RS09070 and A1UK_RS09060 and A1UK_RS09065) or A1UK_RS11355
   KEGG R02024; MetaNetX MNXR104064

37. Deoxyguanylate Kinase (dGMP:ATP) (DGK1), EC 2.7.4.12, 2.7.4.13, 2.7.4.8
   ATP + dGMP <=> ADP + dGDP  (cytosol)
   Genes: (A1UK_RS03770 or WP_001295237.1 or A1UK_RS01520) or (A1UK_RS03770 or WP_001295237.1 or A1UK_RS01520)
   Rhea 12700; KEGG R02090; MetaNetX MNXR97320

38. adenylate kinase (dGTP) (ADK9)
   AMP + dGTP <=> ADP + dGDP  (cytosol)
   Genes: 1182681.3.645_17.peg

39. Nucleoside-Diphosphate Kinase (ATP:dGDP) (NDPK5), EC 2.7.4.6
   ATP + dGDP <=> ADP + dGTP  (cytosol)
   Genes: A1UK_RS10000 or WP_000963841.1
   Rhea 27693; KEGG R01857; MetaNetX MNXR96118

40. Nucleoside triphosphate tripolyhydrolase (NTPTP1), EC 3.1.5.1
   dGTP + Water => Deoxyguanosine + triphosphate(5-)  (cytosol)
   Genes: WP_000057070.1
   MetaNetX MNXR69563

41. adenylate kinase (Inorganic triphosphate) (ADK2), EC 2.7.4.3
   AMP + triphosphate(5-) <=> ADP + Diphosphate  (cytosol)
   Genes: A1UK_RS20605 or WP_001220233.1
   MetaNetX MNXR480

42. Deoxyuridine Kinase (ATP:Deoxyuridine) (DURIK1), EC 2.7.1.145, 2.7.1.21
   ATP + Deoxyuridine => ADP + dUMP + proton  (cytosol)
   Genes: (A1UK_RS16595 or WP_000068076.1) or WP_001173653.1
   Rhea 28209; KEGG R02099; MetaNetX MNXR97817

43. Thymidylate Synthase (TMDS), EC 2.1.1.45
   dUMP + 5,10-Methylenetetrahydrofolate => 7,8-Dihydrofolate + dTMP  (cytosol)
   Genes: 1182681.3.3214_20.peg
   KEGG R02101; MetaNetX MNXR104889

44. DTMP Kinase (DTMPK), EC 2.7.4.12, 2.7.4.13, 2.7.4.9
   ATP + dTMP => ADP + dTDP  (cytosol)
   Genes: A1UK_RS17200 or WP_001257007.1
   Rhea 13520; KEGG R02094; MetaNetX MNXR97804

45. adenylate kinase (dTTP) (ADK10)
   AMP + dTTP <=> ADP + dTDP  (cytosol)
   Genes: 1182681.3.645_17.peg

46. Nucleoside-Diphosphate Kinase (ATP:dTDP) (NDPK4), EC 2.7.4.6
   ATP + dTDP <=> ADP + dTTP  (cytosol)
   Genes: A1UK_RS10000 or WP_000963841.1
   Rhea 27685; KEGG R02093; MetaNetX MNXR101937

47. Deoxyuridine Phosphorylase (DURIPP), EC 2.4.2.1, 2.4.2.2, 2.4.2.3, 2.4.2.4
   Deoxyuridine + hydrogenphosphate <=> 2-Deoxy-D-ribose 1-phosphate + uracil  (cytosol)
   Genes: A1UK_RS23025 or (WP_000283882.1 or WP_000224879.1)
   Rhea 22827; KEGG R02484; MetaNetX MNXR97818

48. guanosine-5-triphosphate,3-diphosphate diphosphatase (GTPDPDP), EC 3.6.1.40
   Guanosine 3-diphosphate 5-triphosphate + Water => proton + hydrogenphosphate + Guanosine 3,5-bis(diphosphate)  (cytosol)
   Genes: A1UK_RS03220 or WP_001572132.1
   MetaNetX MNXR69191

49. guanosine-3,5-bis(diphosphate) 3-diphosphatase (PPGPPDP), EC 3.1.7.2
   Water + Guanosine 3,5-bis(diphosphate) => GDP + Diphosphate  (cytosol)
   Genes: A1UK_RS08735 or A1UK_RS03780
   MetaNetX MNXR69771

50. Inosine hydrolase (INSH), EC 3.2.2.8
   Water + Inosine => Hypoxanthine + D-ribose  (cytosol)
   Genes: (A1UK_RS22775 or A1UK_RS11730) or WP_001114544.1
   MetaNetX MNXR69281

51. Nucleoside-Diphosphate Kinase (ATP:GDP) (NDPK1), EC 2.7.4.6
   ATP + GDP <=> ADP + GTP  (cytosol)
   Genes: A1UK_RS10000 or WP_000963841.1
   Rhea 27689; KEGG R00330; MetaNetX MNXR96119

52. Nucleoside-Diphosphate Kinase (ATP:DIDP) (NDPK10), EC 2.7.4.6
   ATP + dIDP <=> ADP + dITP(4-)  (cytosol)
   Genes: WP_000963841.1
   Rhea 30942; KEGG R03530; MetaNetX MNXR101934

53. ATP:nucleoside-phosphate phosphotransferase (NPPH)
   ATP + Nucleoside phosphate <=> ADP + Nucleoside diphosphate  (cytosol)
   Genes: WP_001295237.1 or A1UK_RS01520 or A1UK_RS03770

54. 5-Nucleotidase (dAMP) (NTD6), EC 3.1.3.5, 3.1.3.89
   dAMP(2-) + Water => 2-deoxyadenosine + hydrogenphosphate  (cytosol)
   Genes: A1UK_RS20560 or A1UK_RS02350
   Rhea 29374; KEGG R02088; MetaNetX MNXR102036

55. Deoxyadenosine Deaminase (DADA), EC 3.5.4.4
   2-deoxyadenosine + Water + proton => Deoxyinosine + Ammonium  (cytosol)
   Genes: WP_001571489.1 or A1UK_RS14495
   Rhea 28193; KEGG R02556; MetaNetX MNXR97076

56. 5-Nucleotidase (AMP) (NTD7), EC 3.1.3.5
   AMP + Water => Adenosine + hydrogenphosphate  (cytosol)
   Genes: A1UK_RS20560 or A1UK_RS02350
   Rhea 29378; KEGG R00183; MetaNetX MNXR102037

57. Adenosine Kinase (ADNK1), EC 2.7.1.20, 2.7.1.74
   Adenosine + ATP => ADP + AMP + proton  (cytosol)
   Genes: WP_001269517.1 or A1UK_RS22420
   Rhea 20827; KEGG R00185; MetaNetX MNXR95456

58. 5-Nucleotidase (dGMP) (NTD8), EC 3.1.3.5, 3.1.3.89
   dGMP + Water => Deoxyguanosine + hydrogenphosphate  (cytosol)
   Genes: A1UK_RS20560 or A1UK_RS02350
   Rhea 29382; KEGG R01968; MetaNetX MNXR102038

59. 3, 5-Cyclic-Nucleotide Phosphodiesterase (PDE4), EC 3.1.4.17, 3.1.4.35
   3,5-cyclic GMP(1-) + Water => GMP + proton  (cytosol)
   Genes: A1UK_RS07090
   Rhea 16960; KEGG R01234; MetaNetX MNXR100078

60. Guanylate Kinase (GMP:ATP) (GK1), EC 2.7.4.8
   ATP + GMP <=> ADP + GDP  (cytosol)
   Genes: (A1UK_RS03770 or A1UK_RS01520 or WP_001295237.1) or (A1UK_RS03770 or WP_001295237.1 or A1UK_RS01520)
   Rhea 20783; KEGG R00332; MetaNetX MNXR100144

61. guanylate kinase (GMPdATP) (GK2), EC 2.7.4.8
   dATP + GMP <=> dADP + GDP  (cytosol)
   Genes: A1UK_RS03770 or A1UK_RS01520 or WP_001295237.1
   MetaNetX MNXR69139

62. adenylate kinase (dATP) (ADK7)
   AMP + dATP <=> ADP + dADP  (cytosol)
   Genes: 1182681.3.645_17.peg

63. Nucleoside-Diphosphate Kinase (ATP:dADP) (NDPK8), EC 2.7.4.6
   ATP + dADP <=> ADP + dATP  (cytosol)
   Genes: A1UK_RS10000 or WP_000963841.1
   Rhea 27677; KEGG R01137; MetaNetX MNXR101940

64. ATP:AMP Phosphotransferase Ec:2.7.4.11 (r0345)
   ATP + dAMP(2-) <=> ADP + dADP  (cytosol)
   Genes: WP_001220233.1 or A1UK_RS20605
   MetaNetX MNXR68634

65. GMP Reductase (GMPR), EC 1.7.1.7
   GMP + 2 proton + Nicotinamide adenine dinucleotide phosphate - reduced => IMP + Nicotinamide adenine dinucleotide phosphate + Ammonium  (cytosol)
   Genes: 1182681.3.253.peg
   Rhea 17188; KEGG R01134; MetaNetX MNXR100382

66. Adenylosuccinate Synthase (ADSS), EC 6.3.4.4
   L-aspartate + GTP + IMP => N6-(1,2-Dicarboxyethyl)-AMP + GDP + 2 proton + hydrogenphosphate  (cytosol)
   Genes: 1182681.3.4877.peg
   Rhea 15756; KEGG R01135; MetaNetX MNXR95495

67. IMP Dehydrogenase (IMPD), EC 1.1.1.205
   Water + IMP + Nicotinamide adenine dinucleotide => proton + Nicotinamide adenine dinucleotide - reduced + Xanthosine 5-phosphate  (cytosol)
   Genes: 1182681.3.2876_19.peg
   Rhea 11711; KEGG R01130; MetaNetX MNXR100830

68. GMP Synthase (GMPS2), EC 6.3.5.2
   ATP + L-glutamine + Water + Xanthosine 5-phosphate => AMP + L-glutamate + GMP + 2 proton + Diphosphate  (cytosol)
   Genes: 1182681.3.2877_17.peg
   Rhea 11683; KEGG R01231; MetaNetX MNXR100384

69. 5-Nucleotidase (GMP) (NTD9), EC 3.1.3.5
   GMP + Water => Guanosine + hydrogenphosphate  (cytosol)
   Genes: A1UK_RS02350 or A1UK_RS20560
   Rhea 27717; KEGG R01227; MetaNetX MNXR100381

70. Guanosine ribohydrolase (GNNUC), EC 3.2.2.1
   Guanosine + Water => Guanine + D-ribose  (cytosol)
   Genes: A1UK_RS22775 or A1UK_RS11730
   MetaNetX MNXR69180

71. guanosine kinase (GSNK), EC 2.7.1.73
   ATP + Guanosine => ADP + GMP + proton  (cytosol)
   Genes: A1UK_RS20590
   MetaNetX MNXR2817

72. Guanosine Aminohydrolase (r1384), EC 3.5.4.15
   Guanosine + Water + proton <=> Ammonium + xanthosine  (cytosol)
   Genes: A1UK_RS12495
   KEGG R02145; MetaNetX MNXR105466

73. Xanthosine hydrolase (XTSNH), EC 3.2.2.8
   Water + xanthosine => D-ribose + Xanthine  (cytosol)
   Genes: A1UK_RS22775 or A1UK_RS11730
   MetaNetX MNXR70077

74. 5-Nucleotidase (XMP) (NTD10), EC 3.1.3.5
   Water + Xanthosine 5-phosphate => hydrogenphosphate + xanthosine  (cytosol)
   Genes: A1UK_RS02350 or A1UK_RS20560
   Rhea 28533; KEGG R02719; MetaNetX MNXR102029

75. Ribonucleoside-Diphosphate Reductase (ADP) (RNDR1), EC 1.17.4.1
   ADP + Reduced thioredoxin => dADP + Water + Oxidized thioredoxin  (cytosol)
   Genes: A1UK_RS11350 or (A1UK_RS09065 and A1UK_RS09070 and A1UK_RS09060) or A1UK_RS11355
   KEGG R02017; MetaNetX MNXR104060

76. Ribonucleoside-Diphosphate Reductase (GDP) (RNDR2), EC 1.17.4.1
   GDP + Reduced thioredoxin => dGDP + Water + Oxidized thioredoxin  (cytosol)
   Genes: A1UK_RS11350 or (A1UK_RS09060 and A1UK_RS09070 and A1UK_RS09065) or A1UK_RS11355
   KEGG R02019; MetaNetX MNXR104062

77. Ribonucleoside-Diphosphate Reductase (UDP) (RNDR4), EC 1.17.4.1
   Reduced thioredoxin + UDP => dUDP + Water + Oxidized thioredoxin  (cytosol)
   Genes: A1UK_RS11350 or (A1UK_RS09065 and A1UK_RS09060 and A1UK_RS09070) or A1UK_RS11355
   KEGG R02018; MetaNetX MNXR104066

78. ribonucleoside-triphosphate reductase (ATP) (RNTR1), EC 1.17.4.2
   ATP + Reduced thioredoxin => dATP + Water + Oxidized thioredoxin  (cytosol)
   Genes: A1UK_RS00540
   KEGG R02014; MetaNetX MNXR104070

79. ribonucleoside-triphosphate reductase (GTP) (RNTR2), EC 1.17.4.2
   GTP + Reduced thioredoxin => dGTP + Water + Oxidized thioredoxin  (cytosol)
   Genes: A1UK_RS00540
   KEGG R02020; MetaNetX MNXR104073

80. Sulfate Adenylyltransferase (SADT), EC 2.7.7.4
   ATP + proton + sulfate => 5-adenylyl sulfate(2-) + Diphosphate  (cytosol)
   Genes: 1182681.3.3003_10.peg or 1182681.3.3004_9.peg
   KEGG R00529; MetaNetX MNXR104240

81. Adenylyl-Sulfate Kinase (ADSK), EC 2.7.1.25
   5-adenylyl sulfate(2-) + ATP => ADP + proton + Phosphoadenosine phosphosulfate  (cytosol)
   Genes: 1182681.3.3005.peg
   Rhea 24155; KEGG R00509; MetaNetX MNXR95159

82. Thymidine Kinase (ATP:Thymidine) (TMDK1), EC 2.7.1.145, 2.7.1.21
   ATP + Thymidine => ADP + dTMP + proton  (cytosol)
   Genes: (WP_000068076.1 or A1UK_RS16595) or WP_001173653.1
   KEGG R01567; MetaNetX MNXR104885

83. UMP Kinase (UMPK), EC 2.7.4.14, 2.7.4.22, 2.7.4.4
   ATP + UMP <=> ADP + UDP  (cytosol)
   Genes: (WP_001220233.1 or A1UK_RS20605) or (A1UK_RS01520 or WP_001295237.1 or A1UK_RS03770)
   KEGG R00158; MetaNetX MNXR105118

84. ITPcytidine 5-phosphotransferase (CYTDK3), EC 2.7.4.14
   Cytidine + ITP(3-) => CMP + proton + IDP(3-)  (cytosol)
   Genes: (WP_000125016.1 or A1UK_RS18045) or (A1UK_RS08640 or WP_001571829.1)
   MetaNetX MNXR73711

85. Nucleoside-Diphosphate Kinase (ATP:IDP) (NDPK9), EC 2.7.4.6
   ATP + IDP(3-) <=> ADP + ITP(3-)  (cytosol)
   Genes: A1UK_RS10000 or WP_000963841.1
   Rhea 30350; KEGG R00722; MetaNetX MNXR101941